RXN0569 (YiannisVasilas/Project): genome-scale metabolic model of an organism or community that the file does not name
File RXN0569.xml in the GitHub repository YiannisVasilas/Project.

The model has 1729 reactions, 1705 metabolites and 1001 genes. Metabolites by compartment: cytosol 1009, extracellular 464, periplasm 232.
The model file names no subsystems; reactions are grouped by the subsystem or pathway that their identifiers have in BiGG, VMH, KEGG or MetaCyc, so a group may be only a fragment of its pathway.

Subsystems (reactions, genes):
- Transport: 450, 124
- Reactions with no subsystem: 401, 389
- Exchange and demand reactions: 236, 0
- Nucleotide Salvage Pathway: 51, 48
- Cofactor and Prosthetic Group Biosynthesis: 50, 73
- Alternate Carbon Metabolism: 47, 111
- Fatty acid biosynthesis: 26, 67
- Porphyrin and chlorophyll metabolism: 22, 40
- Purine metabolism: 22, 44
- Cell Envelope Biosynthesis: 19, 50
- Glycine, serine and threonine metabolism: 17, 49
- tRNA charging: 15, 31
- Phenylalanine, tyrosine and tryptophan biosynthesis: 15, 43
- Arginine and proline metabolism: 13, 20
- Glycolysis / Gluconeogenesis: 13, 43
- Fatty Acid Metabolism: 12, 26
- Biosynthesis of steroids: 11, 28
- Histidine metabolism: 11, 23
- Purine and Pyrimidine Biosynthesis: 9, 20
- Valine, leucine and isoleucine degradation: 9, 43
- Pantothenate and CoA biosynthesis: 9, 24
- Methionine Metabolism: 8, 10
- Pentose phosphate pathway: 8, 20
- Cysteine Metabolism: 7, 21
- Oxidative Phosphorylation: 7, 48
- Threonine and Lysine Metabolism: 7, 16
- Lysine metabolism: 7, 16
- Alanine and Aspartate Metabolism: 6, 17
- NAD Metabolism: 6, 11
- Amino Acid Metabolism: 5, 4
- Butanoate metabolism: 5, 29
- Glyoxylate Metabolism: 5, 21
- Valine, leucine and isoleucine biosynthesis: 5, 11
- Carbon fixation: 5, 10
- Folate biosynthesis: 5, 10
- Glycerophospholipid metabolism: 5, 2
- Valine, leucine, and isoleucine metabolism: 5, 18
- Lipopolysaccharide Biosynthesis / Recycling: 5, 13
- Carbohydrates and related molecules: 5, 2
- Nucleic acid degradation: 5, 4
- Pyrimidine metabolism: 5, 24
- Pyruvate metabolism: 5, 20
- Glutamate metabolism: 4, 13
- Nitrogen metabolism: 4, 7
- Tyrosine, Tryptophan, and Phenylalanine Metabolism: 4, 12
- Pyrimidine catabolism: 4, 4
- Folate Metabolism: 4, 12
- Nucleotides: 4, 8
- Transport, Outer Membrane Porin: 4, 0
- Sterol Biosynthesis: 4, 0
- Carotenoid biosynthesis: 3, 1
- One carbon pool by folate: 3, 5
- Glyoxylate and dicarboxylate metabolism: 3, 7
- Peptidoglycan Metabolism: 3, 6
- Propanoate metabolism: 3, 7
- Riboflavin metabolism: 3, 3
- Inorganic Ion Transport and Metabolism: 3, 122
- Valine, leucine and isoleucine degradation;Valine, leucine and isoleucine biosynthesis: 3, 5
- Glycine, serine and threonine metabolism;Lysine biosynthesis: 2, 3
- Murein Recycling: 2, 2
- Arginine and proline metabolism;Urea cycle and metabolism of amino groups: 2, 5
- Citric Acid Cycle: 2, 5
- TCA cycle: 2, 12
- Cysteine and methionine metabolism: 2, 4
- Lipids: 2, 14
- Amino acids and related molecules: 2, 2
- Nicotinate and nicotinamide metabolism: 2, 5
- Pentose and glucuronate interconversions: 2, 1
- Cofactor biosynthesis: Vitamin B12: 2, 1
- Nucleotide Metabolism: 2, 3
- Anaplerotic Reactions: 2, 2
- Transport, Inner Membrane: 2, 0
- Vitamin B6 metabolism: 2, 1
- Thiamine metabolism: 2, 1
- tRNA Metabolism: 2, 1
- Nucleotides and nucleic acids: 2, 0
- Alanine and aspartate metabolism;Glycine, serine and threonine metabolism: 1, 8
- Starch metabolism: 1, 5
- Aminosugars metabolism: 1, 1
- Urea cycle/amino group metabolism: 1, 2
- UREA CYCLE: 1, 3
- Polyamine metabolism: 1, 1
- Biotin metabolism: 1, 1
- TCA cycle;CO2 fixation: 1, 6
- Cysteine metabolism;Sulfur metabolism: 1, 4
- Selenoamino acid metabolism: 1, 4
- Stickland Reaction: 1, 3
- PHB byosynthesis: 1, 19
- Membrane Lipid Metabolism: 1, 5
- Fatty acid synthesis: 1, 14
- Fructose and mannose metabolism: 1, 1
- Mannitol Metabolism: 1, 3
- Glycolysis / Gluconeogenesis;Carbon fixation: 1, 2
- Glutamate metabolism;Glutathione metabolism: 1, 2
- Glycine, serine, alanine, and threonine metabolism: 1, 3
- Other function: 1, 2
- Glycolysis / Gluconeogenesis;Alanine and aspartate metabolism: 1, 6
- Methane metabolism: 1, 11
- Nitrogen metabolism;Histidine metabolism: 1, 2
- Pyruvate metabolism;Glyoxylate metabolism: 1, 4
- Lysine biosynthesis: 1, 0
- Other Amino Acid Metabolism: 1, 1
- Respiratory chain: 1, 4
- Energy Metabolism: 1, 10
- Respiration: 1, 2
- CoA Biosynthesis: 1, 1
- Cofactor and Prosthetic Group Biosynthesis, Pantothenate and CoA Biosynthesis: 1, 1
- Pentose phosphate pathway;Carbon fixation: 1, 1
- Phenylalanine metabolism: 1, 1
- Cofactor and Prosthetic Group Biosynthesis, Porphyrin and Chlorophyll Metabolism: 1, 4
- Inositol Metabolism: 1, 12
- Purine catabolism: 1, 10
- Cofactor and Prosthetic Group Metabolism: 1, 1
- Nucleotide interconversion: 1, 6
- Carbon fixation;Pyruvate metabolism: 1, 3
- Cofactor biosynthesis: Riboflavin biosynthesis: 1, 1
- Starch and sucrose metabolism: 1, 3
- Lipopolysaccharide biosynthesis: 1, 1
- Central Metabolism: 1, 2
- N-Glycan biosynthesis: 1, 1
- Ubiquinone Biosynthesis: 1, 0
- Sulfur metabolism: 1, 0
- Glyoxylate Biosynthesis: 1, 0
- Glycerolipid metabolism: 1, 1
- Pyrimidine Biosynthesis: 1, 1
- Tyrosine metabolism: 1, 0
- Aromatic Acid Breakdown: 1, 12
- Galactose metabolism: 1, 0
- Transport, extracellular: 1, 1
- Glutathione metabolism: 1, 4
- beta-Alanine metabolism: 1, 2
- Vitamin B12 metabolism: 1, 2
- Taurine and hypotaurine metabolism: 1, 0
- Cholesterol metabolism: 1, 0

Biomass reaction Biomass (Photo): 5.9e-05 2-Octaprenylphenol + 0.049752 5-Methyltetrahydrofolate + 5e-05 Acetyl-CoA + 0.831653 L-Alanyl-tRNA + 5.9e-05 S-Adenosyl-L-methionine + 0.000995 AMP + 0.437777 L-Arginyl-tRNA(Arg) + 0.144503 L-Asparaginyl-tRNA(Asn) + 0.339612 L-Aspartyl-tRNA(Asp) + 53.6466 ATP + 5.9e-05 Biotinyl-5'-AMP + 0.002783 Cardiolipin + 5.9e-05 CoA + 0.0612705 CTP + 0.0725563 L-Cysteinyl-tRNA(Cys) + 0.010573 dATP + 0.0234682 dCTP + 0.0105867 dGTP + 0.0236595 dTTP + 1e-05 FAD + 0.00299 D-Glucose1-phosphate + 0.407291 Glutaminyl-tRNA + 0.162794 L-Glutamyl-tRNA(Glu) + 0.562159 Glycyl-tRNA(Gly) + 5.9e-05 Glutathione + 0.063116 GTP + 5.9e-05 HemeO + 0.138406 L-Histidyl-tRNA(His) + 0.295103 L-Isoleucyl-tRNA(Ile) + 0.55972 L-Leucyl-tRNA + 0.00834 LPS + 0.169501 L-Lysyl-tRNA + 0.160965 L-Methionyl-tRNA + 0.0274 [GlcNAc-(1->4)-Mur2Ac(oyl-L-Ala-g-D-Glu-A2pm-D-Ala-D-Ala)]n- + 0.00317621 Bacteriochlorophylla + 5.9e-05 di-trans,poly-cis-Undecaprenyldiphosphate + 0.00142908 Spheroidene + 0.00214 NAD + 5e-05 NADH + 0.000129 NADP + 0.000398 NADPH + 0.044525 Phosphatidylcholine + 0.08905 Phosphatidylethanolamine + 0.100182 Phosphatidylglycerol + 0.207304 L-Phenylalanyl-tRNA(Phe) + 0.329247 L-Prolyl-tRNA(Pro) + 0.03483 Putrescine + 5.9e-05 Riboflavin + 0.278031 L-Seryl-tRNA(Ser) + 0.00697 Spermidine + 0.027828 Sulfoquinovosyldiacylglycerol + 3e-06 Succinyl-CoA + 5.9e-05 Thiamindiphosphate + 0.318272 L-Threonyl-tRNA(Thr) + 0.0640202 L-Tryptophanyl-tRNA(Trp) + 0.122553 L-Tyrosyl-tRNA(Tyr) + 0.029528 UTP + 0.459726 L-Valyl-tRNA(Val) => 53.6157 ADP + 53.6157 H2O + 53.6157 H + 53.6157 Orthophosphate + 0.28447 Diphosphate + 0.831653 tRNA(Ala) + 0.437777 tRNA(Arg) + 0.144503 tRNA(Asn) + 0.339612 tRNA(Asp) + 0.0725563 tRNA(Cys) + 0.407291 tRNA(Gln) + 0.162794 tRNA(Glu) + 0.562159 tRNA(Gly) + 0.138406 tRNA(His) + 0.295103 tRNA(Ile) + 0.55972 tRNA(Leu) + 0.169501 tRNA(Lys) + 0.160965 tRNA(Met) + 0.207304 tRNA(Phe) + 0.329247 tRNA(Pro) + 0.278031 tRNA(Ser) + 0.318272 tRNA(Thr) + 0.0640202 tRNA(Trp) + 0.122553 tRNA(Tyr) + 0.459726 tRNA(Val)

Biomass reaction Biomass (Aero): 0.049752 5-Methyltetrahydrofolate + 5e-05 Acetyl-CoA + 0.817579 L-Alanyl-tRNA + 5.9e-05 S-Adenosyl-L-methionine + 0.000995 AMP + 0.430368 L-Arginyl-tRNA(Arg) + 0.142057 L-Asparaginyl-tRNA(Asn) + 0.333865 L-Aspartyl-tRNA(Asp) + 48.8796 ATP + 5.9e-05 Biotinyl-5'-AMP + 0.002407 Cardiolipin + 5.9e-05 CoA + 0.0907388 CTP + 0.0713284 L-Cysteinyl-tRNA(Cys) + 0.0185403 dATP + 0.0411528 dCTP + 0.0185643 dGTP + 0.0414882 dTTP + 1e-05 FAD + 0.00299 D-Glucose1-phosphate + 0.400398 Glutaminyl-tRNA + 0.160039 L-Glutamyl-tRNA(Glu) + 0.552645 Glycyl-tRNA(Gly) + 5.9e-05 Glutathione + 0.0934719 GTP + 5.9e-05 HemeO + 0.136063 L-Histidyl-tRNA(His) + 0.290109 L-Isoleucyl-tRNA(Ile) + 0.550248 L-Leucyl-tRNA + 0.00834 LPS + 0.166633 L-Lysyl-tRNA + 0.158241 L-Methionyl-tRNA + 0.0274 [GlcNAc-(1->4)-Mur2Ac(oyl-L-Ala-g-D-Glu-A2pm-D-Ala-D-Ala)]n- + 5.9e-05 di-trans,poly-cis-Undecaprenyldiphosphate + 6.76934e-05 Spheroidenone + 0.00214 NAD + 5e-05 NADH + 0.000129 NADP + 0.000398 NADPH + 0.038513 Phosphatidylcholine + 0.077027 Phosphatidylethanolamine + 0.086655 Phosphatidylglycerol + 0.203795 L-Phenylalanyl-tRNA(Phe) + 0.323675 L-Prolyl-tRNA(Pro) + 0.03483 Putrescine + 5.9e-05 Pyridoxalphosphate + 5.9e-05 Ubiquinone + 5.9e-05 Riboflavin + 0.273326 L-Seryl-tRNA(Ser) + 0.00697 Spermidine + 0.024071 Sulfoquinovosyldiacylglycerol + 3e-06 Succinyl-CoA + 5.9e-05 Thiamindiphosphate + 0.312886 L-Threonyl-tRNA(Thr) + 0.0629368 L-Tryptophanyl-tRNA(Trp) + 0.120479 L-Tyrosyl-tRNA(Tyr) + 0.0437295 UTP + 0.451946 L-Valyl-tRNA(Val) => 48.8341 ADP + 48.8341 H2O + 48.8341 H + 48.8341 Orthophosphate + 0.28447 Diphosphate + 0.817579 tRNA(Ala) + 0.430368 tRNA(Arg) + 0.142057 tRNA(Asn) + 0.333865 tRNA(Asp) + 0.0713284 tRNA(Cys) + 0.400398 tRNA(Gln) + 0.160039 tRNA(Glu) + 0.552645 tRNA(Gly) + 0.136063 tRNA(His) + 0.290109 tRNA(Ile) + 0.550248 tRNA(Leu) + 0.166633 tRNA(Lys) + 0.158241 tRNA(Met) + 0.203795 tRNA(Phe) + 0.323675 tRNA(Pro) + 0.273326 tRNA(Ser) + 0.312886 tRNA(Thr) + 0.0629368 tRNA(Trp) + 0.120479 tRNA(Tyr) + 0.451946 tRNA(Val)